A KEGG organism pathway
Organism: Sphingopyxis sp. YF1 (Prokaryotes > Bacteria > Alphaproteobacteria > Sphingopyxis)
The steps and any description are KEGG's general ones. This genome's genes are matched to them by orthology.

Reactions:
* Digalactosylceramide => Galactosylceramide. Digalactosylceramide + H2O <=> Galactosylceramide + D-Galactose (R04019, EC 3.2.1.22). Catalysed by alpha-galactosidase: EAO27_19690.
* Sulfatide => Galactosylceramide. Sulfatide + H2O <=> Galactosylceramide + Sulfate (R04856, EC 3.1.6.1). Catalysed by arylsulfatase: EAO27_04640.
* alpha-D-Galactosyl-(1->4)-beta-D-galactosyl-(1->4)-beta-D-glucosyl-(1<->1)-ceramide => Lactosylceramide. alpha-D-Galactosyl-(1->4)-beta-D-galactosyl-(1->4)-beta-D-glucosyl-(1<->1)-ceramide + H2O <=> D-Galactose + Lactosylceramide (R03618, EC 3.2.1.22). Catalysed by alpha-galactosidase: EAO27_19690.

The pathway described above: Sphingolipid metabolism - Sphingopyxis sp. YF1
KEGG pathway spyf00600
Class: Metabolism > Lipid metabolism
